diel_rice_poolman_model (LucianaMartins26/DielModels): Reactions with no subsystem (part 9 of 13)
Organism: an organism or community that the file does not name
3470 reactions.

2166. mit_AconHydr (mit_AconHydr_Night)
   CisAconitate Night ⇌ IsoCitrate Night  (defaultCompartment Night)

2167. mit_IsoCitDH (mit_IsoCitDH_Night)
   NAD_mit Night + IsoCitrate Night ⇌ NAD_mitH Night + 2 Proton Night + mit_CO2 Night + AlphaKG Night  (defaultCompartment Night)

2168. mit AKG tx (mit_AKG_tx_Night)
   2-KETOGLUTARATE Night ⇌ AlphaKG Night  (defaultCompartment Night)

2169. mit_AlphaKGDH (mit_AlphaKGDH_Night)
   NAD_mit Night + CoA Night + AlphaKG Night ⇌ SucCoA Night + NAD_mitH Night + Proton Night + mit_CO2 Night  (defaultCompartment Night)

2170. mit Complex I (mit_Complex_I_Night)
   NAD_mitH Night + 5 Proton Night + Q Night ⇌ QH2 Night + NAD_mit Night + 4 PROTON Night  (defaultCompartment Night)

2171. mit_MalDH (mit_MalDH_Night)
   NAD_mit Night + Mal Night ⇌ NAD_mitH Night + OxalAc Night + Proton Night  (defaultCompartment Night)

2172. mit_PyrDH (mit_PyrDH_Night)
   Pyr Night + NAD_mit Night + CoA Night ⇌ mit_CO2 Night + AcCoA Night + NAD_mitH Night  (defaultCompartment Night)

2173. mit_CitSynth (mit_CitSynth_Night)
   OxalAc Night + AcCoA Night + WATER Night ⇌ CoA Night + Citrate Night  (defaultCompartment Night)

2174. mit_SucThioK (mit_SucThioK_Night)
   SucCoA Night + ADP Night + Pi Night ⇌ Suc Night + CoA Night + ATP Night  (defaultCompartment Night)

2175. mit Complex II (mit_Complex_II_Night)
   Suc Night + Q Night ⇌ Fum Night + QH2 Night  (defaultCompartment Night)

2176. mit Fum tx (mit_Fum_tx_Night)
   FUM Night ⇌ Fum Night  (defaultCompartment Night)

2177. mit_Fumarase (mit_Fumarase_Night)
   WATER Night + Fum Night ⇌ Mal Night  (defaultCompartment Night)

2178. mit Mal tx (mit_Mal_tx_Night)
   MAL Night ⇌ Mal Night  (defaultCompartment Night)

2179. mit_AOX (mit_AOX_Night)
   QH2 Night + 0.5 mit_O2 Night ⇌ Q Night  (defaultCompartment Night)

2180. mit Complex III (mit_Complex_III_Night)
   2 Cyt_ox Night + QH2 Night + 2 Proton Night ⇌ 2 Cyt_red Night + Q Night + 4 PROTON Night  (defaultCompartment Night)

2181. mit Complex IV (mit_Complex_IV_Night)
   8 Proton Night + 4 Cyt_red Night + mit_O2 Night ⇌ 2 WATER Night + 4 PROTON Night + 4 Cyt_ox Night  (defaultCompartment Night)

2182. ACETOACETATE-DECARBOXYLASE-RXN (reac_184_Night)
   3-KETOBUTYRATE Night + PROTON Night ⇌ ACETONE Night + CARBON-DIOXIDE Night  (defaultCompartment Night)

2183. ACETONE-CYANHYDRIN-LYASE-RXN (reac_187_Night)
   2-HYDROXY-2-METHYLPROPANENITRILE Night ⇌ HCN Night + ACETONE Night  (defaultCompartment Night)

2184. ISOPROPANOL-DEHYDROGENASE-(NADP+)-RXN (reac_567_Night)
   ISO-PROPANOL Night + NADP Night ⇌ NADPH Night + ACETONE Night  (defaultCompartment Night)

2185. RXN-8386 (reac_1312_Night)
   CPD-8191 Night + NADPH Night + OXYGEN-MOLECULE Night ⇌ PHYTOALEXIN-CMPD Night + WATER Night + NADP Night + ACETONE Night  (defaultCompartment Night)

2186. RXN-8630 (reac_1352_Night)
   NADPH Night + OXYGEN-MOLECULE Night + ACETONE Night ⇌ ACETOL Night + WATER Night + NADP Night  (defaultCompartment Night)

2187. RXN0-4281 (reac_1380_Night)
   NADPH Night + METHYL-GLYOXAL Night ⇌ ACETOL Night + NADP Night  (defaultCompartment Night)

2188. GLUTRNAREDUCT-RXN (reac_474_Night)
   GLUTAMATE-1-SEMIALDEHYDE Night + GLT-tRNAs Night + NADP Night ⇌ Charged-GLT-tRNAs Night + NADPH Night + PROTON Night  (defaultCompartment Night)

2189. GLUTSEMIALDEHYDROG-RXN (reac_475_Night)
   L-GLUTAMATE_GAMMA-SEMIALDEHYDE Night + Pi Night + NADP Night ⇌ L-GLUTAMATE-5-P Night + PROTON Night + NADPH Night  (defaultCompartment Night)

2190. GLYC3PDEHYDROGBIOSYN-RXN-(NADP) (reac_478_Night)
   GLYCEROL-3P Night + NADP Night ⇌ NADPH Night + DIHYDROXY-ACETONE-PHOSPHATE Night + PROTON Night  (defaultCompartment Night)

2191. HOMOSERDEHYDROG-RXN-(NADP) (reac_535_Night)
   NADP Night + HOMO-SER Night ⇌ NADPH Night + PROTON Night + L-ASPARTATE-SEMIALDEHYDE Night  (defaultCompartment Night)

2192. ICOSANOYL-COA-SYNTHASE-RXN-(NADP) (reac_550_Night)
   MALONYL-COA Night + STEAROYL-COA Night + 2 NADPH Night ⇌ CARBON-DIOXIDE Night + ICOSANOYL-COA Night + CO-A Night + 2 NADP Night  (defaultCompartment Night)

2193. ISOCITDEH-RXN (reac_563_Night)
   threo-d(s)-iso-citrate Night + NADP Night ⇌ NADPH Night + CARBON-DIOXIDE Night + 2-KETOGLUTARATE Night  (defaultCompartment Night)

2194. ISOFLAVONE-2'-HYDROXYLASE-RXN (reac_565_Night)
   FORMONONETIN Night + NADPH Night + OXYGEN-MOLECULE Night ⇌ 2-HYDROXYFORMONONETIN Night + WATER Night + NADP Night  (defaultCompartment Night)

2195. ISPH2-RXN-(NADP) (reac_570_Night)
   HYDROXY-METHYL-BUTENYL-DIP Night + PROTON Night + NADPH Night ⇌ WATER Night + delta(3)-isopentenyl-pp Night + NADP Night  (defaultCompartment Night)

2196. KYNURENINE-3-MONOOXYGENASE-RXN (reac_576_Night)
   L-KYNURENINE Night + NADPH Night + OXYGEN-MOLECULE Night ⇌ WATER Night + 3-HYDROXY-L-KYNURENINE Night + NADP Night  (defaultCompartment Night)

2197. MALIC-NADP-RXN (reac_605_Night)
   NADP Night + MAL Night ⇌ NADPH Night + PYRUVATE Night + CARBON-DIOXIDE Night  (defaultCompartment Night)

2198. METHYLENETHFDEHYDROG-NADP-RXN (reac_625_Night)
   METHYLENE-THF Night + NADP Night ⇌ NADPH Night + 5,10-methenyl-thf Night  (defaultCompartment Night)

2199. N-ACETYLGLUTPREDUCT-RXN (reac_636_Night)
   CPD-469 Night + NADP Night + Pi Night ⇌ NADPH Night + N-ACETYL-GLUTAMYL-P Night  (defaultCompartment Night)

2200. NADH-KINASE-RXN (reac_643_Night)
   NADH Night + ATP Night ⇌ NADPH Night + ADP Night  (defaultCompartment Night)

2201. NADPHOxid (NADPHOxid_Night)
   NADPH Night ⇌ NADP Night  (defaultCompartment Night)

2202. NAD-KIN-RXN (reac_639_Night)
   ATP Night + NAD Night ⇌ NADP Night + ADP Night  (defaultCompartment Night)

2203. NADPPHOSPHAT-RXN (reac_647_Night)
   WATER Night + NADP Night ⇌ Pi Night + NAD Night  (defaultCompartment Night)

2204. GLYCOLALDREDUCT-RXN (reac_486_Night)
   GLYCOL Night + NAD Night ⇌ NADH Night + GLYCOLALDEHYDE Night  (defaultCompartment Night)

2205. H2NEOPTERINALDOL-RXN (reac_515_Night)
   DIHYDRO-NEO-PTERIN Night ⇌ AMINO-OH-HYDROXYMETHYL-DIHYDROPTERIDINE Night + GLYCOLALDEHYDE Night  (defaultCompartment Night)

2206. H2PTERIDINEPYROPHOSPHOKIN-RXN (reac_517_Night)
   AMINO-OH-HYDROXYMETHYL-DIHYDROPTERIDINE Night + ATP Night ⇌ DIHYDROPTERIN-CH2OH-PP Night + AMP Night  (defaultCompartment Night)

2207. H2PTEROATESYNTH-RXN (reac_518_Night)
   P-AMINO-BENZOATE Night + DIHYDROPTERIN-CH2OH-PP Night ⇌ PPI Night + 7,8-dihydropteroate Night  (defaultCompartment Night)

2208. FARNESYLTRANSTRANSFERASE-RXN (reac_396_Night)
   delta(3)-isopentenyl-pp Night + FARNESYL-PP Night ⇌ PPI Night + GERANYLGERANYL-PP Night  (defaultCompartment Night)

2209. FPPSYN-RXN (reac_410_Night)
   delta(3)-isopentenyl-pp Night + GERANYL-PP Night ⇌ PPI Night + FARNESYL-PP Night  (defaultCompartment Night)

2210. GLUC1PADENYLTRANS-RXN (reac_440_Night)
   GLC-1-P Night + ATP Night ⇌ ADP-D-GLUCOSE Night + PPI Night  (defaultCompartment Night)

2211. GLUC1PURIDYLTRANS-RXN (reac_441_Night)
   UTP Night + GLC-1-P Night ⇌ UDP-GLUCOSE Night + PPI Night  (defaultCompartment Night)

2212. GPPSYN-RXN (reac_500_Night)
   CPD-4211 Night + delta(3)-isopentenyl-pp Night ⇌ PPI Night + GERANYL-PP Night  (defaultCompartment Night)

2213. GTP-CYCLOHYDRO-II-RXN (reac_504_Night)
   3 WATER Night + GTP Night ⇌ DIAMINO-OH-PHOSPHORIBOSYLAMINO-PYR Night + PPI Night + FORMATE Night  (defaultCompartment Night)

2214. ARYLFORMAMIDASE-RXN (reac_257_Night)
   N-FORMYLKYNURENINE Night + WATER Night ⇌ L-KYNURENINE Night + FORMATE Night  (defaultCompartment Night)

2215. DIOHBUTANONEPSYN-RXN (reac_369_Night)
   RIBULOSE-5P Night ⇌ DIHYDROXY-BUTANONE-P Night + FORMATE Night  (defaultCompartment Night)

2216. FHLMULTI-RXN (reac_401_Night)
   FORMATE Night ⇌ HYDROGEN-MOLECULE Night + CARBON-DIOXIDE Night  (defaultCompartment Night)

2217. H2-METHYLENE-THMPT-DEHYDRO-RXN (reac_514_Night)
   HYDROGEN-MOLECULE Night + METHENYLTETRAHYDROMETHANOPTERIN Night ⇌ METHYLENETETRAHYDROMETHANOPTERIN Night + PROTON Night  (defaultCompartment Night)

2218. 1.5.99.9-RXN (reac_49_Night)
   Factor-420 Night + METHYLENETETRAHYDROMETHANOPTERIN Night ⇌ Reduced-Factor-F420 Night + METHENYLTETRAHYDROMETHANOPTERIN Night  (defaultCompartment Night)

2219. 3.5.4.27-RXN (reac_149_Night)
   WATER Night + METHENYLTETRAHYDROMETHANOPTERIN Night ⇌ FORMYL-THMPT Night  (defaultCompartment Night)

2220. METHELENE-THMPT-OXI-RXN (reac_618_Night)
   Factor-420 Night + METHYL-THMPT Night ⇌ Reduced-Factor-F420 Night + METHYLENETETRAHYDROMETHANOPTERIN Night  (defaultCompartment Night)

2221. HOMOSERDEHYDROG-RXN-(NAD) (reac_534_Night)
   HOMO-SER Night + NAD Night ⇌ NADH Night + PROTON Night + L-ASPARTATE-SEMIALDEHYDE Night  (defaultCompartment Night)

2222. HISTALDEHYD-RXN (reac_520_Night)
   HISTIDINAL Night + WATER Night + NAD Night ⇌ HIS Night + NADH Night  (defaultCompartment Night)

2223. HISTIDINE-DECARBOXYLASE-RXN (reac_523_Night)
   HIS Night ⇌ HISTAMINE Night + CARBON-DIOXIDE Night  (defaultCompartment Night)

2224. 4.1.1.45-RXN (reac_158_Night)
   2-AMINO-3-3-OXOPROP-2-ENYL-BUT-2-ENEDI Night ⇌ 2-AMINOMUCONATE_SEMIALDEHYDE Night + CARBON-DIOXIDE Night  (defaultCompartment Night)

2225. 4.1.1.72-RXN (reac_159_Night)
   2-KETO-3-METHYL-VALERATE Night ⇌ METHYLBUT-CPD Night + CARBON-DIOXIDE Night  (defaultCompartment Night)

2226. RXN-7694 (reac_1178_Night)
   METHYLBUT-CPD Night + NADH Night ⇌ CPD-7033 Night + NAD Night  (defaultCompartment Night)

2227. HISTOLDEHYD-RXN (reac_525_Night)
   HISTIDINOL Night + NAD Night ⇌ NADH Night + HISTIDINAL Night  (defaultCompartment Night)

2228. HYDROXYMETHYLGLUTARYL-COA-REDUCTASE-RXN (reac_543_Night)
   MEVALONATE Night + 2 NAD Night + CO-A Night ⇌ 2 NADH Night + 2 PROTON Night + 3-HYDROXY-3-METHYL-GLUTARYL-COA Night  (defaultCompartment Night)

2229. HYDROXYPYRROLINEDEH-RXN (reac_546_Night)
   2 WATER Night + PYRROLINE-HYDROXY-CARBOXYLATE Night + NAD Night ⇌ L-ERYTHRO-4-HYDROXY-GLUTAMATE Night + NADH Night  (defaultCompartment Night)

2230. ICOSANOYL-COA-SYNTHASE-RXN-(NAD) (reac_549_Night)
   STEAROYL-COA Night + MALONYL-COA Night + 2 NADH Night + 2 PROTON Night ⇌ ICOSANOYL-COA Night + 2 NAD Night + CARBON-DIOXIDE Night + WATER Night + CO-A Night  (defaultCompartment Night)

2231. ISOCITRATE-DEHYDROGENASE-(NAD+)-RXN (reac_564_Night)
   threo-d(s)-iso-citrate Night + NAD Night ⇌ CARBON-DIOXIDE Night + NADH Night + 2-KETOGLUTARATE Night  (defaultCompartment Night)

2232. ISOPIPERITENOL-DEHYDROGENASE-RXN (reac_566_Night)
   CPD-263 Night + NAD Night ⇌ CPD-1090 Night + NADH Night  (defaultCompartment Night)

2233. ISPH2-RXN-(NAD) (reac_569_Night)
   HYDROXY-METHYL-BUTENYL-DIP Night + NADH Night + PROTON Night ⇌ NAD Night + WATER Night + delta(3)-isopentenyl-pp Night  (defaultCompartment Night)

2234. L-IDITOL-2-DEHYDROGENASE-RXN (reac_583_Night)
   CPD-369 Night + NAD Night ⇌ SORBOSE Night + NADH Night  (defaultCompartment Night)

2235. L-LACTATE-DEHYDROGENASE-RXN (reac_584_Night)
   L-LACTATE Night + NAD Night ⇌ NADH Night + PYRUVATE Night  (defaultCompartment Night)

2236. LACTALDDEHYDROG-RXN (reac_587_Night)
   WATER Night + LACTALD Night + NAD Night ⇌ L-LACTATE Night + NADH Night  (defaultCompartment Night)

2237. LACTALDREDUCT-RXN (reac_588_Night)
   NADH Night + LACTALD Night ⇌ PROPANE-1,2-DIOL Night + NAD Night  (defaultCompartment Night)

2238. MALATE-DEH-RXN (reac_602_Night)
   MAL Night + NAD Night ⇌ NADH Night + OXALACETIC_ACID Night  (defaultCompartment Night)

2239. MALIC-NAD-RXN (reac_604_Night)
   NAD Night + MAL Night ⇌ NADH Night + PYRUVATE Night + CARBON-DIOXIDE Night  (defaultCompartment Night)

2240. MANNONOXIDOREDUCT-RXN (reac_612_Night)
   NAD Night + D-MANNONATE Night ⇌ NADH Night + FRUCTURONATE Night  (defaultCompartment Night)

2241. GLUCUROISOM-RXN (reac_453_Night)
   GLUCURONATE Night ⇌ FRUCTURONATE Night  (defaultCompartment Night)

2242. NADH-DEHYDROG-A-RXN (reac_642_Night)
   UBIQUINONE-8 Night + NADH Night ⇌ UBIQUINOL-8 Night + NAD Night  (defaultCompartment Night)

2243. NAD-SYNTH-GLN-RXN (reac_640_Night)
   DEAMIDO-NAD Night + GLN Night + WATER Night + ATP Night ⇌ NAD Night + PPI Night + AMP Night + GLT Night  (defaultCompartment Night)

2244. GLUTKIN-RXN (reac_472_Night)
   GLT Night + ATP Night ⇌ L-GLUTAMATE-5-P Night + ADP Night  (defaultCompartment Night)

2245. GLUTRACE-RXN (reac_473_Night)
   GLT Night ⇌ D-GLT Night  (defaultCompartment Night)

2246. UDP-NACMURALA-GLU-LIG-RXN (reac_1638_Night)
   UDP-ACETYLMURAMOYL-ALA Night + D-GLT Night + ATP Night ⇌ UDP-AA-GLUTAMATE Night + ADP Night + Pi Night  (defaultCompartment Night)

2247. ATPase (ATPase_Night)
   ATP Night ⇌ Pi Night + ADP Night  (defaultCompartment Night)

2248. CHORISMATE-SYNTHASE-RXN (reac_302_Night)
   3-ENOLPYRUVYL-SHIKIMATE-5P Night ⇌ Pi Night + CHORISMATE Night  (defaultCompartment Night)

2249. 5.4.4.2-RXN (reac_174_Night)
   CHORISMATE Night ⇌ ISOCHORISMATE Night  (defaultCompartment Night)

2250. ISOCHORMAT-RXN (reac_562_Night)
   WATER Night + ISOCHORISMATE Night ⇌ DIHYDRO-DIOH-BENZOATE Night + PYRUVATE Night  (defaultCompartment Night)

2251. ACETOLACTSYN-RXN (reac_186_Night)
   2 PYRUVATE Night ⇌ CARBON-DIOXIDE Night + 2-ACETO-LACTATE Night  (defaultCompartment Night)

2252. 4.1.1.74-RXN (reac_160_Night)
   INDOLE_PYRUVATE Night ⇌ INDOLE_ACETALDEHYDE Night + CARBON-DIOXIDE Night  (defaultCompartment Night)

2253. RXN-1401 (reac_831_Night)
   TRYPTAMINE Night + WATER Night + OXYGEN-MOLECULE Night ⇌ INDOLE_ACETALDEHYDE Night + HYDROGEN-PEROXIDE Night + AMMONIA Night  (defaultCompartment Night)

2254. PHENYLALANINE-AMMONIA-LYASE-RXN (reac_693_Night)
   PHE Night ⇌ CPD-674 Night + AMMONIA Night  (defaultCompartment Night)

2255. R128-RXN (reac_755_Night)
   WATER Night + 5-UREIDO-4-IMIDAZOLE_CARBOXYLATE Night ⇌ 4-AMINO-5-IMIDAZOLE_CARBOXYLATE Night + AMMONIA Night + CARBON-DIOXIDE Night  (defaultCompartment Night)

2256. R13-RXN (reac_756_Night)
   CPD-54 Night + WATER Night ⇌ CPD-60 Night + AMMONIA Night  (defaultCompartment Night)

2257. R309-RXN (reac_763_Night)
   ACRYLONITRILE Night + 2 WATER Night ⇌ ACRYLATE Night + AMMONIA Night  (defaultCompartment Night)

2258. R311-RXN (reac_765_Night)
   WATER Night + ACRYLAMIDE Night ⇌ ACRYLATE Night + AMMONIA Night + PROTON Night  (defaultCompartment Night)

2259. RIBOFLAVINSYNDEAM-RXN (reac_795_Night)
   WATER Night + DIAMINO-OH-PHOSPHORIBOSYLAMINO-PYR Night ⇌ CPD-602 Night + AMMONIA Night  (defaultCompartment Night)

2260. RXN-1404 (reac_834_Night)
   2 WATER Night + INDOLEYL-CPD Night ⇌ AMMONIA Night + INDOLE_ACETATE_AUXIN Night  (defaultCompartment Night)

2261. RXN-25 (reac_872_Night)
   AMMONIA Night + HOMO-SER Night ⇌ L-CANALINE Night  (defaultCompartment Night)

2262. RXN-35 (reac_908_Night)
   NADPH Night + L-CANALINE Night ⇌ NADP Night + AMMONIA Night + HOMO-SER Night  (defaultCompartment Night)

2263. RXN-5402 (reac_1030_Night)
   TRP Night + 0.5 OXYGEN-MOLECULE Night ⇌ INDOLE_ACETALDEHYDE Night + AMMONIA Night + CARBON-DIOXIDE Night  (defaultCompartment Night)

2264. RXN-6381 (reac_1082_Night)
   CPD-313 Night + WATER Night + OXYGEN-MOLECULE Night ⇌ CPD-6082 Night + HYDROGEN-PEROXIDE Night + AMMONIA Night  (defaultCompartment Night)

2265. RXNN-404 (reac_1547_Night)
   WATER Night + CPD-237 Night ⇌ AMMONIA Night + INDOLE_ACETATE_AUXIN Night  (defaultCompartment Night)

2266. SUCCARGDIHYDRO-RXN (reac_1573_Night)
   2 WATER Night + CPD-421 Night ⇌ N2-SUCCINYLORNITHINE Night + 2 AMMONIA Night + CARBON-DIOXIDE Night  (defaultCompartment Night)

2267. THREDEHYD-RXN (reac_1599_Night)
   THR Night ⇌ 2-OXOBUTANOATE Night + AMMONIA Night  (defaultCompartment Night)

2268. TRYPTOPHAN-2'-DIOXYGENASE-RXN (reac_1622_Night)
   TRP Night + OXYGEN-MOLECULE Night ⇌ 3-INDOLYLGLYCOLALDEHYDE Night + AMMONIA Night + CARBON-DIOXIDE Night  (defaultCompartment Night)

2269. UREIDOGLYCOLATE-HYDROLASE-RXN (reac_1653_Night)
   WATER Night + CPD-1091 Night ⇌ GLYOX Night + 2 AMMONIA Night + CARBON-DIOXIDE Night  (defaultCompartment Night)

2270. MALYL-COA-LYASE-RXN (reac_608_Night)
   CPD-208 Night ⇌ ACETYL-COA Night + GLYOX Night  (defaultCompartment Night)

2271. RXN-2802 (reac_886_Night)
   2 WATER Night + ACETYL-COA Night ⇌ CO-A Night + GLYOX Night  (defaultCompartment Night)

2272. RXN-969 (reac_1364_Night)
   OXYGEN-MOLECULE Night + GLYCOLLATE Night ⇌ HYDROGEN-PEROXIDE Night + GLYOX Night  (defaultCompartment Night)

2273. SERINE-GLYOXYLATE-AMINOTRANSFERASE-RXN (reac_1557_Night)
   SER Night + GLYOX Night ⇌ GLY Night + OH-PYR Night  (defaultCompartment Night)

2274. GLUTATHIONE-SYN-RXN (reac_468_Night)
   L-GAMMA-GLUTAMYLCYSTEINE Night + GLY Night + ATP Night ⇌ GLUTATHIONE Night + ADP Night + Pi Night  (defaultCompartment Night)

2275. GLYOXI-RXN (reac_489_Night)
   S-LACTOYL-GLUTATHIONE Night ⇌ GLUTATHIONE Night + METHYL-GLYOXAL Night  (defaultCompartment Night)

2276. GLYOXII-RXN (reac_490_Night)
   WATER Night + S-LACTOYL-GLUTATHIONE Night ⇌ GLUTATHIONE Night + D-LACTATE Night  (defaultCompartment Night)

2277. GST-RXN (reac_502_Night)
   1-CHLORO-24-DINITROBENZENE Night + GLUTATHIONE Night ⇌ S-24-DINITROPHENYLGLUTATHIONE Night + HCL Night  (defaultCompartment Night)

2278. PRODISULFREDUCT-A-RXN (reac_719_Night)
   GLUTAREDOXIN-1-OXIDIZED Night + 2 GLUTATHIONE Night ⇌ GLUTAREDOXIN-1-REDUCED Night + OXIDIZED-GLUTATHIONE Night  (defaultCompartment Night)

2279. RIBONUCLEOSIDE-DIP-REDUCTII-RXN (reac_798_Night)
   WATER Night + GLUTAREDOXIN-1-OXIDIZED Night + DCDP Night ⇌ GLUTAREDOXIN-1-REDUCED Night + CDP Night  (defaultCompartment Night)

2280. CMPKI-RXN (reac_309_Night)
   CMP Night + ATP Night ⇌ CDP Night + ADP Night  (defaultCompartment Night)

2281. DOLICHOL-KINASE-RXN (reac_374_Night)
   DOLICHOL Night + CTP Night ⇌ CDP Night + DOLICHOLP Night  (defaultCompartment Night)

2282. 2.4.1.83-RXN (reac_97_Night)
   DOLICHOLP Night + GDP-MANNOSE Night ⇌ CPD-171 Night + GDP Night  (defaultCompartment Night)

2283. RXN-5466 (reac_1043_Night)
   CPD-5164 Night + CPD-171 Night ⇌ CPD-5165 Night + DOLICHOLP Night  (defaultCompartment Night)

2284. 2.7.8.15-RXN (reac_118_Night)
   UDP-N-ACETYL-D-GLUCOSAMINE Night + DOLICHOLP Night ⇌ UMP Night + CPD-190 Night  (defaultCompartment Night)

2285. LIPIDXSYNTHESIS-RXN (reac_595_Night)
   WATER Night + OH-MYRISTOYL Night ⇌ BISOHMYR-GLUCOSAMINYL-1P Night + UMP Night  (defaultCompartment Night)

2286. OROTPDECARB-RXN (reac_677_Night)
   OROTIDINE-5-PHOSPHATE Night ⇌ UMP Night + CARBON-DIOXIDE Night  (defaultCompartment Night)

2287. UMPKI-RXN (reac_1647_Night)
   ATP Night + UMP Night ⇌ UDP Night + ADP Night  (defaultCompartment Night)

2288. TREHALOSE6PSYN-RXN (reac_1616_Night)
   UDP-GLUCOSE Night + ALPHA-GLC-6-P Night ⇌ TREHALOSE-6P Night + UDP Night  (defaultCompartment Night)

2289. UDPKIN-RXN (reac_1642_Night)
   UDP Night + ATP Night ⇌ UTP Night + ADP Night  (defaultCompartment Night)

2290. NAG1P-URIDYLTRANS-RXN (reac_649_Night)
   N-ACETYL-D-GLUCOSAMINE-1-P Night + UTP Night ⇌ PPI Night + UDP-N-ACETYL-D-GLUCOSAMINE Night  (defaultCompartment Night)

2291. H2NEOPTERINP3PYROPHOSPHOHYDRO-RXN (reac_516_Night)
   WATER Night + DIHYDRONEOPTERIN-P3 Night ⇌ DIHYDRONEOPTERIN-P Night + PPI Night  (defaultCompartment Night)

2292. HEMEOSYN-RXN (reac_519_Night)
   PROTOHEME Night + WATER Night + FARNESYL-PP Night ⇌ HEME_O Night + PPI Night  (defaultCompartment Night)

2293. HISTPRATPHYD-RXN (reac_526_Night)
   WATER Night + PHOSPHORIBOSYL-ATP Night ⇌ PPI Night + PHOSPHORIBOSYL-AMP Night  (defaultCompartment Night)

2294. INORGPYROPHOSPHAT-RXN (reac_558_Night)
   WATER Night + PPI Night ⇌ 2 Pi Night  (defaultCompartment Night)

2295. CYSPH-RXN (reac_318_Night)
   O-PHOSPHO-L-HOMOSERINE Night + CYS Night ⇌ L-CYSTATHIONINE Night + Pi Night  (defaultCompartment Night)

2296. DALADALALIG-RXN (reac_339_Night)
   2 D-ALANINE Night + ATP Night ⇌ D-ALA-D-ALA Night + Pi Night + ADP Night  (defaultCompartment Night)

2297. DIHYDRONEOPTERIN-MONO-P-DEPHOS-RXN (reac_361_Night)
   DIHYDRONEOPTERIN-P Night + WATER Night ⇌ DIHYDRO-NEO-PTERIN Night + Pi Night  (defaultCompartment Night)

2298. DIPHOSPHOMEVALONTE-DECARBOXYLASE-RXN (reac_370_Night)
   CPD-641 Night + ATP Night ⇌ ADP Night + CARBON-DIOXIDE Night + delta(3)-isopentenyl-pp Night + Pi Night  (defaultCompartment Night)

2299. F16BDEPHOS-RXN (reac_393_Night)
   WATER Night + FRUCTOSE-16-DIPHOSPHATE Night ⇌ FRUCTOSE-6P Night + Pi Night  (defaultCompartment Night)

2300. FORMATETHFLIG-RXN (reac_408_Night)
   FORMATE Night + ATP Night + THF Night ⇌ 10-FORMYL-THF Night + ADP Night + Pi Night  (defaultCompartment Night)

2301. GARTRANSFORMYL2-RXN (reac_426_Night)
   FORMATE Night + ATP Night + 5-PHOSPHO-RIBOSYL-GLYCINEAMIDE Night ⇌ ADP Night + 5-P-RIBOSYL-N-FORMYLGLYCINEAMIDE Night + Pi Night  (defaultCompartment Night)

2302. GLYRIBONUCSYN-RXN (reac_492_Night)
   5-P-BETA-D-RIBOSYL-AMINE Night + GLY Night + ATP Night ⇌ ADP Night + Pi Night + 5-PHOSPHO-RIBOSYL-GLYCINEAMIDE Night  (defaultCompartment Night)

2303. GPH-RXN (reac_499_Night)
   WATER Night + CPD-67 Night ⇌ GLYCOLLATE Night + Pi Night  (defaultCompartment Night)

2304. GUANPHOSPHOR-RXN (reac_511_Night)
   Pi Night + GUANOSINE Night ⇌ RIBOSE-1P Night + GUANINE Night  (defaultCompartment Night)

2305. RXN0-366 (reac_1378_Night)
   WATER Night + GUANOSINE Night ⇌ RIBOSE Night + GUANINE Night  (defaultCompartment Night)

2306. INOSINE-NUCLEOSIDASE-RXN (reac_559_Night)
   WATER Night + INOSINE Night ⇌ RIBOSE Night + HYPOXANTHINE Night  (defaultCompartment Night)

2307. INOPHOSPHOR-RXN (reac_557_Night)
   INOSINE Night + Pi Night ⇌ RIBOSE-1P Night + HYPOXANTHINE Night  (defaultCompartment Night)

2308. RXN-7682 (reac_1173_Night)
   NAD Night + WATER Night + HYPOXANTHINE Night ⇌ NADH Night + XANTHINE Night + PROTON Night  (defaultCompartment Night)

2309. NADHOxid (NADHOxid_Night)
   NADH Night ⇌ NAD Night  (defaultCompartment Night)

2310. NADNUCLEOSID-RXN (reac_645_Night)
   WATER Night + NAD Night ⇌ ADENOSINE_DIPHOSPHATE_RIBOSE Night + NIACINAMIDE Night  (defaultCompartment Night)

2311. NMNNUCLEOSID-RXN (reac_661_Night)
   WATER Night + NICOTINAMIDE_NUCLEOTIDE Night ⇌ RIBOSE-5P Night + NIACINAMIDE Night  (defaultCompartment Night)

2312. R313-RXN (reac_767_Night)
   WATER Night + 3-CYANOPYRIDINE Night ⇌ NIACINAMIDE Night  (defaultCompartment Night)

2313. RXN-8441 (reac_1331_Night)
   WATER Night + NICOTINAMIDE_RIBOSE Night ⇌ RIBOSE Night + NIACINAMIDE Night  (defaultCompartment Night)

2314. RIBOKIN-RXN (reac_797_Night)
   RIBOSE Night + ATP Night ⇌ ADP Night + RIBOSE-5P Night  (defaultCompartment Night)

2315. PPENTOMUT-RXN (reac_710_Night)
   RIBOSE-1P Night ⇌ RIBOSE-5P Night  (defaultCompartment Night)

2316. PRPPSYN-RXN (reac_730_Night)
   ATP Night + RIBOSE-5P Night ⇌ AMP Night + PRPP Night  (defaultCompartment Night)

2317. NICOTINATEPRIBOSYLTRANS-RXN (reac_656_Night)
   PPI Night + NICOTINATE_NUCLEOTIDE Night ⇌ NIACINE Night + PRPP Night  (defaultCompartment Night)

2318. RXN-8442 (reac_1332_Night)
   D-RIBULOSE-1-P Night + NIACINE Night ⇌ CPD-8259 Night + Pi Night  (defaultCompartment Night)

2319. HISTIDPHOS-RXN (reac_524_Night)
   WATER Night + L-HISTIDINOL-P Night ⇌ HISTIDINOL Night + Pi Night  (defaultCompartment Night)

2320. RXN-8001 (reac_1233_Night)
   HISTIDINOL Night + 2 NAD Night ⇌ HIS Night + 2 NADH Night + 2 PROTON Night  (defaultCompartment Night)

2321. HIS_tx (HIS_tx_Night)
   x_HIS Night ⇌ HIS Night  (defaultCompartment Night)

2322. NITRATE-REDUCTASE-(NADH)-RXN (reac_657_Night)
   NITRATE Night + NADH Night ⇌ NITRITE Night + NAD Night  (defaultCompartment Night)

2323. NADPYROPHOSPHAT-RXN (reac_648_Night)
   WATER Night + NAD Night ⇌ AMP Night + NICOTINAMIDE_NUCLEOTIDE Night  (defaultCompartment Night)

2324. RIBOSYLNICOTINAMIDE-KINASE-RXN (reac_800_Night)
   NICOTINAMIDE_RIBOSE Night + ATP Night ⇌ ADP Night + NICOTINAMIDE_NUCLEOTIDE Night  (defaultCompartment Night)

2325. RXN-5841 (reac_1060_Night)
   WATER Night + NICOTINAMIDE_NUCLEOTIDE Night ⇌ NICOTINAMIDE_RIBOSE Night + Pi Night  (defaultCompartment Night)

2326. KDO-8PPHOSPHAT-RXN (reac_571_Night)
   KDO-8P Night + WATER Night ⇌ KDO Night + Pi Night  (defaultCompartment Night)

2327. KDO-8PSYNTH-RXN (reac_572_Night)
   ARABINOSE-5P Night + WATER Night + PHOSPHO-ENOL-PYRUVATE Night ⇌ Pi Night + KDO-8P Night  (defaultCompartment Night)

2328. LUMAZINESYN-RXN (reac_598_Night)
   AMINO-RIBOSYLAMINO-1H-3H-PYR-DIONE Night + DIHYDROXY-BUTANONE-P Night ⇌ DIMETHYL-D-RIBITYL-LUMAZINE Night + 2 WATER Night + Pi Night  (defaultCompartment Night)

2329. MALATE--COA-LIGASE-RXN (reac_601_Night)
   ATP Night + CO-A Night + MAL Night ⇌ CPD-208 Night + ADP Night + Pi Night  (defaultCompartment Night)

2330. MANNPGUANYLTRANGDP-RXN (reac_613_Night)
   GDP Night + MANNOSE-1P Night ⇌ GDP-MANNOSE Night + Pi Night  (defaultCompartment Night)

2331. METHYLCROTONYL-COA-CARBOXYLASE-RXN (reac_624_Night)
   3-METHYL-CROTONYL-COA Night + HCO3 Night + ATP Night ⇌ TRANS-3-METHYL-GLUTACONYL-COA Night + ADP Night + Pi Night  (defaultCompartment Night)

2332. MYO-INOSITOL-1(OR-4)-MONOPHOSPHATASE-RXN (reac_631_Night)
   1-L-MYO-INOSITOL-1-P Night + WATER Night ⇌ Pi Night + MYO-INOSITOL Night  (defaultCompartment Night)

2333. ORNCARBAMTRANSFER-RXN (reac_670_Night)
   CARBAMOYL-P Night + L-ORNITHINE Night ⇌ Pi Night + L-CITRULLINE Night  (defaultCompartment Night)

2334. PDXJ-RXN (reac_684_Night)
   1-AMINO-PROPAN-2-ONE-3-PHOSPHATE Night + DEOXYXYLULOSE-5P Night ⇌ PYRIDOXINE-5P Night + 2 WATER Night + Pi Night  (defaultCompartment Night)

2335. PEPCARBOX-RXN (reac_686_Night)
   WATER Night + PHOSPHO-ENOL-PYRUVATE Night + CARBON-DIOXIDE Night ⇌ Pi Night + OXALACETIC_ACID Night  (defaultCompartment Night)

2336. PEPCARBOXYKIN-RXN (reac_687_Night)
   OXALACETIC_ACID Night + ATP Night ⇌ CARBON-DIOXIDE Night + ADP Night + PHOSPHO-ENOL-PYRUVATE Night  (defaultCompartment Night)

2337. PEPDEPHOS-RXN (reac_688_Night)
   PYRUVATE Night + ATP Night ⇌ PHOSPHO-ENOL-PYRUVATE Night + ADP Night  (defaultCompartment Night)

2338. PYRUVATE,ORTHOPHOSPHATE-DIKINASE-RXN (reac_743_Night)
   PYRUVATE Night + ATP Night + Pi Night ⇌ PPI Night + AMP Night + PHOSPHO-ENOL-PYRUVATE Night  (defaultCompartment Night)

2339. NICONUCADENYLYLTRAN-RXN (reac_654_Night)
   NICOTINATE_NUCLEOTIDE Night + ATP Night ⇌ PPI Night + DEAMIDO-NAD Night  (defaultCompartment Night)

2340. O-SUCCINYLBENZOATE-COA-LIG-RXN (reac_664_Night)
   O-SUCCINYLBENZOATE Night + ATP Night + CO-A Night ⇌ O-SUCCINYLBENZOYL-COA Night + PPI Night + AMP Night  (defaultCompartment Night)

2341. P-PANTOCYSLIG-RXN (reac_679_Night)
   4-P-PANTOTHENATE Night + CYS Night + CTP Night ⇌ PPI Night + R-4-PHOSPHOPANTOTHENOYL-L-CYSTEINE Night + CMP Night  (defaultCompartment Night)

2342. CMP_tx (CMP_tx_Night)
   x_CMP Night ⇌ CMP Night  (defaultCompartment Night)

2343. CYTIDINEKIN-RXN (reac_329_Night)
   GTP Night + CYTIDINE Night ⇌ GDP Night + CMP Night  (defaultCompartment Night)

2344. CYTIKIN-RXN (reac_330_Night)
   CYTIDINE Night + ATP Night ⇌ ADP Night + CMP Night  (defaultCompartment Night)

2345. RXN0-302 (reac_1375_Night)
   2-PHOSPHO-4-CYTIDINE-5-DIPHOSPHO-2-C-MET Night ⇌ 2C-METH-D-ERYTHRITOL-CYCLODIPHOSPHATE Night + CMP Night  (defaultCompartment Night)

2346. RXN0-882 (reac_1396_Night)
   WATER Night + NADP Night + HYDROXY-METHYL-BUTENYL-DIP Night ⇌ NADPH Night + 2C-METH-D-ERYTHRITOL-CYCLODIPHOSPHATE Night  (defaultCompartment Night)

2347. NITRIC-OXIDE-SYNTHASE-RXN (reac_658_Night)
   NADPH Night + ARG Night + OXYGEN-MOLECULE Night ⇌ NITRIC-OXIDE Night + L-CITRULLINE Night + NADP Night  (defaultCompartment Night)

2348. PREPHENATE-DEHYDROGENASE-(NADP+)-RXN (reac_715_Night)
   NADP Night + PREPHENATE Night ⇌ NADPH Night + P-HYDROXY-PHENYLPYRUVATE Night + CARBON-DIOXIDE Night  (defaultCompartment Night)

2349. PROLINE-MULTI (reac_720_Night)
   NADPH Night + ATP Night + GLT Night ⇌ L-GLUTAMATE_GAMMA-SEMIALDEHYDE Night + NADP Night + ADP Night + Pi Night  (defaultCompartment Night)

2350. PROTOCHLOROPHYLLIDE-REDUCTASE-RXN (reac_725_Night)
   CHLOROPHYLLIDE-A Night + NADP Night ⇌ MONO-VINYL-PROTOCHLOROPHYLLIDE-A Night + NADPH Night  (defaultCompartment Night)

2351. PYRNUTRANSHYDROGEN-RXN (reac_738_Night)
   NADPH Night + NAD Night ⇌ NADP Night + NADH Night  (defaultCompartment Night)

2352. PRDABST-RXN (reac_714_Night)
   D-PROLINE Night + NADH Night ⇌ 5-AMINOPENTANOATE Night + NAD Night  (defaultCompartment Night)

2353. PYRROLINECARBREDUCT-RXN-(NAD) (reac_740_Night)
   NADH Night + l-delta(1)-pyrroline_5-carboxylate Night ⇌ PRO Night + NAD Night  (defaultCompartment Night)

2354. R106-RXN (reac_751_Night)
   NADH Night + CROTONYL-COA Night ⇌ BUTYRYL-COA Night + NAD Night  (defaultCompartment Night)

2355. R165-RXN-(NAD) (reac_759_Night)
   CPD-1091 Night + NAD Night ⇌ CPD-389 Night + NADH Night  (defaultCompartment Night)

2356. R222-RXN (reac_761_Night)
   CPD-371 Night + WATER Night + NAD Night ⇌ CPD-195 Night + NADH Night  (defaultCompartment Night)

2357. R321-RXN (reac_768_Night)
   NADH Night + PROTON Night + CPD-642 Night + OXYGEN-MOLECULE Night ⇌ NAD Night + WATER Night + CPD-643 Night  (defaultCompartment Night)

2358. R542-RXN (reac_777_Night)
   CPD-863 Night + NAD Night ⇌ CPD-864 Night + NADH Night  (defaultCompartment Night)

2359. R543-RXN (reac_778_Night)
   NADH Night + CPD-864 Night + OXYGEN-MOLECULE Night ⇌ CPD-865 Night + NAD Night + WATER Night  (defaultCompartment Night)

2360. RXN-1884 (reac_855_Night)
   NAD Night + L-GALACTOSE Night ⇌ CPD-330 Night + NADH Night  (defaultCompartment Night)

2361. RXN-2962-(NAD) (reac_894_Night)
   S-HYDROXYMETHYLGLUTATHIONE Night + NAD Night ⇌ CPD-548 Night + NADH Night + PROTON Night  (defaultCompartment Night)

2362. RXN-3341 (reac_903_Night)
   CPD-2961 Night + NAD Night ⇌ RIBULOSE-5P Night + NADH Night + CARBON-DIOXIDE Night  (defaultCompartment Night)

2363. RXN-3443 (reac_906_Night)
   WATER Night + NAD Night + GAP Night ⇌ G3P Night + NADH Night  (defaultCompartment Night)

2364. RXN-961 (reac_1363_Night)
   OXYGEN-MOLECULE Night + d-ribulose-1,5-p_{2} Night ⇌ G3P Night + CPD-67 Night + 2 PROTON Night  (defaultCompartment Night)

2365. chl PGA tx (chl_PGA_tx_Night)
   G3P Night + Pi_str Night ⇌ PGA_str Night + Pi Night  (defaultCompartment Night)

2366. chl_PGK (chl_PGK_Night)
   PGA_str Night + ATP_str Night ⇌ BPGA_str Night + ADP_str Night  (defaultCompartment Night)

2367. chl_ATPase (chl_ATPase_Night)
   ATP_str Night ⇌ ADP_str Night + Pi_str Night  (defaultCompartment Night)

2368. chl_LightCyc (chl_LightCyc_Night)
   14 Photon Night + 6 ADP_str Night + 6 Pi_str Night ⇌ 6 ATP_str Night  (defaultCompartment Night)

2369. chl G1P ADPTrans (chl_G1P_ADPTrans_Night)
   G1P_str Night + ATP_str Night ⇌ ADPG_str Night + PPI_str Night  (defaultCompartment Night)

2370. chl_StSynth (chl_StSynth_Night)
   ADPG_str Night ⇌ ADP_str Night + Starch_str Night  (defaultCompartment Night)

2371. chl_LightNonCyc (chl_LightNonCyc_Night)
   4.5 ADP_str Night + 14 Photon Night + 3.5 x_H2O Night + 3.5 NADP_str Night + 4.5 Pi_str Night ⇌ 1.75 O2_str Night + 3.5 x_Proton_str Night + 4.5 ATP_str Night + 3.5 NADPH_str Night  (defaultCompartment Night)

2372. chl_PyrK (chl_PyrK_Night)
   ADP_str Night + PEP_str Night ⇌ ATP_str Night + PYR_str Night  (defaultCompartment Night)

2373. chl_Ru5Pk (chl_Ru5Pk_Night)
   Ru5P_str Night + ATP_str Night ⇌ RuBP_str Night + ADP_str Night  (defaultCompartment Night)

2374. chl_RuBPOxid (chl_RuBPOxid_Night)
   RuBP_str Night + O2_str Night ⇌ PGA_str Night + PGly_str Night  (defaultCompartment Night)

2375. chl_PGlyM (chl_PGlyM_Night)
   PGA_str Night ⇌ PGA2_str Night  (defaultCompartment Night)

2376. chl_Eno (chl_Eno_Night)
   PGA2_str Night ⇌ PEP_str Night  (defaultCompartment Night)

2377. chl PEP tx (chl_PEP_tx_Night)
   PHOSPHO-ENOL-PYRUVATE Night + Pi_str Night ⇌ Pi Night + PEP_str Night  (defaultCompartment Night)

2378. PHOSACETYLTRANS-RXN (reac_697_Night)
   Pi Night + ACETYL-COA Night ⇌ CO-A Night + ACETYL-P Night  (defaultCompartment Night)

2379. PHOSPHOKETOLASE-RXN (reac_703_Night)
   XYLULOSE-5-PHOSPHATE Night + Pi Night ⇌ WATER Night + ACETYL-P Night + GAP Night  (defaultCompartment Night)

2380. F16ALDOLASE-RXN (reac_392_Night)
   FRUCTOSE-16-DIPHOSPHATE Night ⇌ DIHYDROXY-ACETONE-PHOSPHATE Night + GAP Night  (defaultCompartment Night)

2381. FORMALDEHYDE-TRANSKETOLASE-RXN (reac_404_Night)
   FORMALDEHYDE Night + XYLULOSE-5-PHOSPHATE Night ⇌ DIHYDROXYACETONE Night + GAP Night  (defaultCompartment Night)

2382. GLYCERONE-KINASE-RXN (reac_482_Night)
   DIHYDROXYACETONE Night + ATP Night ⇌ DIHYDROXY-ACETONE-PHOSPHATE Night + ADP Night  (defaultCompartment Night)

2383. FUCPALDOL-RXN (reac_414_Night)
   FUCULOSE-1P Night ⇌ LACTALD Night + DIHYDROXY-ACETONE-PHOSPHATE Night  (defaultCompartment Night)

2384. GLYC3PDEHYDROG-RXN (reac_477_Night)
   UBIQUINONE-8 Night + GLYCEROL-3P Night ⇌ UBIQUINOL-8 Night + DIHYDROXY-ACETONE-PHOSPHATE Night  (defaultCompartment Night)

2385. QUINOLINATE-SYNTHA-RXN (reac_748_Night)
   DIHYDROXY-ACETONE-PHOSPHATE Night + IMINOASPARTATE Night ⇌ QUINOLINATE Night + 2 WATER Night + Pi Night  (defaultCompartment Night)

2386. PHOSPHATE_tx (PHOSPHATE_tx_Night)
   x_PHOSPHATE Night ⇌ Pi Night  (defaultCompartment Night)

2387. PPPGPPHYDRO-RXN (reac_712_Night)
   WATER Night + GDP-TP Night ⇌ Pi Night + GUANOSINE-5DP-3DP Night  (defaultCompartment Night)

2388. R341-RXN (reac_770_Night)
   2 GLN Night + 2 WATER Night + 2 ATP Night + CPD-687 Night ⇌ CPD-688 Night + 2 ADP Night + 2 Pi Night + 2 GLT Night  (defaultCompartment Night)

2389. HISTAMINOTRANS-RXN (reac_521_Night)
   IMIDAZOLE-ACETOL-P Night + GLT Night ⇌ L-HISTIDINOL-P Night + 2-KETOGLUTARATE Night  (defaultCompartment Night)

2390. HOMOCITRATE-SYNTHASE-RXN (reac_529_Night)
   WATER Night + ACETYL-COA Night + 2-KETOGLUTARATE Night ⇌ HOMO-CIT Night + CO-A Night  (defaultCompartment Night)

2391. RXN3O-1983 (reac_1437_Night)
   HOMO-CIT Night ⇌ WATER Night + CARBOXYHEXENEDIOATE Night  (defaultCompartment Night)

2392. HOMOACONITATE-HYDRATASE-RXN (reac_528_Night)
   HOMO-I-CIT Night ⇌ CARBOXYHEXENEDIOATE Night + WATER Night  (defaultCompartment Night)

2393. 3.2.1.68-RXN (reac_146_Night)
   2 1-6-alpha-D-glucan Night + WATER Night ⇌ MALTOSE Night  (defaultCompartment Night)

2394. AMYLOMALT-RXN (reac_243_Night)
   MALTOTRIOSE Night + MALTOSE Night ⇌ MALTOTETRAOSE Night + GLC Night  (defaultCompartment Night)

2395. GLC_tx (GLC_tx_Night)
   x_GLC Night ⇌ GLC Night  (defaultCompartment Night)

2396. GLUCISOM-RXN (reac_442_Night)
   GLC Night ⇌ FRU Night  (defaultCompartment Night)

2397. RXN-1461 (reac_839_Night)
   WATER Night + SUCROSE Night ⇌ FRU Night + ALPHA-GLUCOSE Night  (defaultCompartment Night)

2398. RXN-1863 (reac_852_Night)
   CPD-2281 Night + WATER Night ⇌ 6G-KESTOTETRAOSE Night + FRU Night  (defaultCompartment Night)

2399. MALTODEXGLUCOSID-RXN (reac_607_Night)
   WATER Night + 1-4-alpha-D-Glucan Night ⇌ ALPHA-GLUCOSE Night  (defaultCompartment Night)

2400. RXN-1685 (reac_843_Night)
   ALPHA-GLUCOSE Night + ATP Night ⇌ ALPHA-GLC-6-P Night + ADP Night  (defaultCompartment Night)

2401. GLUCOSE-6-PHOSPHATE-1-EPIMERASE-RXN (reac_452_Night)
   ALPHA-GLC-6-P Night ⇌ GLC-6-P Night  (defaultCompartment Night)

2402. GLUCOKIN-RXN (reac_443_Night)
   GLC Night + ATP Night ⇌ ADP Night + GLC-6-P Night  (defaultCompartment Night)

2403. MYO-INOSITOL-1-PHOSPHATE-SYNTHASE-RXN (reac_633_Night)
   GLC-6-P Night ⇌ 1-L-MYO-INOSITOL-1-P Night  (defaultCompartment Night)

2404. MYO-INOSITOL-1-KINASE-RXN (reac_632_Night)
   MYO-INOSITOL Night + ATP Night ⇌ ADP Night + 1-L-MYO-INOSITOL-1-P Night  (defaultCompartment Night)

2405. RXN-7202 (reac_1122_Night)
   ATP Night + 1-L-MYO-INOSITOL-1-P Night ⇌ D-MYO-INOSITOL-34-BISPHOSPHATE Night + ADP Night  (defaultCompartment Night)

2406. RXN-7203 (reac_1123_Night)
   D-MYO-INOSITOL-34-BISPHOSPHATE Night + ATP Night ⇌ CPD-6681 Night + ADP Night  (defaultCompartment Night)

2407. RXN-7204 (reac_1124_Night)
   ATP Night + CPD-6681 Night ⇌ CPD-178 Night + ADP Night  (defaultCompartment Night)

2408. 2.7.1.134-RXN (reac_108_Night)
   CPD-178 Night + ATP Night ⇌ CPD-1107 Night + ADP Night  (defaultCompartment Night)

2409. RXN-7163 (reac_1117_Night)
   ATP Night + CPD-1107 Night ⇌ MI-HEXAKISPHOSPHATE Night + ADP Night  (defaultCompartment Night)

2410. PGLUCISOM-RXN (reac_690_Night)
   GLC-6-P Night ⇌ FRUCTOSE-6P Night  (defaultCompartment Night)

2411. 6PFRUCTPHOS-RXN (reac_177_Night)
   FRUCTOSE-6P Night + ATP Night ⇌ FRUCTOSE-16-DIPHOSPHATE Night + ADP Night  (defaultCompartment Night)

2412. L-GLN-FRUCT-6-P-AMINOTRANS-RXN (reac_582_Night)
   GLN Night + FRUCTOSE-6P Night ⇌ D-GLUCOSAMINE-6-P Night + GLT Night  (defaultCompartment Night)

2413. N-ACETYLTRANSFER-RXN (reac_637_Night)
   GLT Night + ACETYL-COA Night ⇌ CO-A Night + ACETYL-GLU Night  (defaultCompartment Night)

2414. ACETYLGLUTKIN-RXN (reac_192_Night)
   ACETYL-GLU Night + ATP Night ⇌ N-ACETYL-GLUTAMYL-P Night + ADP Night  (defaultCompartment Night)